# Cardiolipin Biosynthesis CL(10:0/i-15:0/20:0/i-22:0) (SMP0181482, PW183174)

Organism: Homo sapiens
Category: Metabolic

## Description
Cardiolipin (CL) is an important component of the inner mitochondrial membrane where it constitutes about 20% of the total lipid composition. It is essential for the optimal function of numerous enzymes that are involved in mitochondrial energy metabolism (Wikipedia). Cardiolipin biosynthesis occurs mainly in the mitochondria, but there also exists an alternative synthesis route for CDP-diacylglycerol that takes place in the endoplasmic reticulum. This second route may supplement this pathway. All membrane-localized enzymes are coloured dark green in the image. First, dihydroxyacetone phosphate (or glycerone phosphate) from glycolysis is used by the cytosolic enzyme glycerol-3-phosphate dehydrogenase [NAD(+)] to synthesize sn-glycerol 3-phosphate. Second, the mitochondrial outer membrane enzyme glycerol-3-phosphate acyltransferase esterifies an acyl-group to the sn-1 position of sn-glycerol 3-phosphate to form 1-acyl-sn-glycerol 3-phosphate (lysophosphatidic acid or LPA). Third, the enzyme 1-acyl-sn-glycerol-3-phosphate acyltransferase converts LPA into phosphatidic acid (PA or 1,2-diacyl-sn-glycerol 3-phosphate) by esterifying an acyl-group to the sn-2 position of the glycerol backbone. PA is then transferred to the inner mitochondrial membrane to continue cardiolipin synthesis. Fourth, magnesium-dependent phosphatidate cytidylyltransferase catalyzes the conversion of PA into CDP-diacylglycerol. Fifth, CDP-diacylglycerol--glycerol-3-phosphate 3-phosphatidyltransferase synthesizes phosphatidylglycerophosphate (PGP). Sixth, phosphatidylglycerophosphatase and protein-tyrosine phosphatase dephosphorylates PGP to form phosphatidylglycerol (PG). Last, cardiolipin synthase catalyzes the synthesis of cardiolipin by transferring a phosphatidyl group from a second CDP-diacylglycerol to PG. It requires a divalent metal cation cofactor.

## References
PMID 16678169, PMID 21173190, PMID 22409430, PMID 18238778, PMID 16460752, PMID 24549054, PMID 7772607, PMID 14702039, PMID 17974005